Gut microbiome atlas model msp_0648: Valine, leucine and isoleucine degradation
Organism: Holdemanella biformis (metagenomic species pangenome msp_0648)
6 reactions.
The model file names no subsystems; reactions are grouped by the subsystem or pathway that their identifiers have in BiGG, VMH, KEGG or MetaCyc, so a group may be only a fragment of its pathway.

- 2-Oxoglutarate + L-Leucine <-> L-Glutamate + 4MOP in the cytosol. L-Leucine:2-oxoglutarate aminotransferase (EC 2.6.1.42, 2.6.1.6, 2.6.1.67), no gene assigned.
- 2-Oxoglutarate + L-Valine <-> L-Glutamate + 3-Methyl-2-oxobutanoate in the cytosol. L-Valine:2-oxoglutarate aminotransferase (EC 2.6.1.42, 2.6.1.6), no gene assigned.
- 2-Oxoglutarate + L-Isoleucine <-> L-Glutamate + 3MOP in the cytosol. L-Isoleucine:2-oxoglutarate aminotransferase (EC 2.6.1.42), no gene assigned.
- ATP + Propionyl-CoA + H2CO3 -> ADP + Phosphate + H+ + D-methylmalonyl-CoA in the cytosol. Propanoyl-CoA:carbon-dioxide ligase (ADP-forming) (EC 6.4.1.3), no gene assigned.
- H2O + NAD + 3-Oxo-2-methylpropanoate -> NADH + 2 H+ + Methylmalonate in the cytosol. (S)-Methylmalonate semialdehyde:NAD+ oxidoreductase (EC 1.2.1.3), no gene assigned.
- FADH2 + Dimethylacryloyl-CoA -> FAD + Isovaleryl-CoA in the cytosol. 3-Methylbutanoyl-CoA:(acceptor) 2,3-oxidoreductase (EC 1.3.99.3, 1.3.99.10), no gene assigned.